Pseudomonas_SEED_model (gregmedlock/psy_recon): Peptidoglycan biosynthesis
Organism: an organism or community that the file does not name
7 reactions and 5 genes.
The model file names no subsystems; reactions are grouped by the subsystem or pathway that their identifiers have in BiGG, VMH, KEGG or MetaCyc, so a group may be only a fragment of its pathway.

reaction | equation | compartment | EC | gene rule | PMID
UDP N acetylmuramoyl L alanyl D glutamate L lysine gamma ligase ADP forming | ATP + L-Lysine + UDP-N-acetylmuramoyl-L-alanyl-D-glutamate ⇌ ADP + Phosphate + H+ + UDP-N-acetylmuramoyl-L-alanyl-D-glutamyl-L-lysine | cytosol_0 | 6.3.2.7 | AAO58653.1 | -
Undecaprenyl-diphosphate phosphohydrolase | H2O + Bactoprenyl diphosphate → Phosphate + 2 H+ + Undecaprenylphosphate | cytosol_0 | 3.6.1.27 | AAO56628.1 | -
UDPMurAcoyl L Ala D gamma Glu L Lys D Ala D Ala undecaprenyl phosphate phospho N acetylmuramoyl pentapeptide transferase | Undecaprenylphosphate + UDPMurAc(oyl-L-Ala-D-gamma-Glu-L-Lys-D-Ala-D-Ala) ⇌ UMP + MurAc(oyl-L-Ala-D-gamma-Glu-L-Lys-D-Ala-D-Ala)-diphospho- undecaprenol | cytosol_0 | 2.7.8.13 | AAO57860.1 | -
UDP N acetylmuramoyl L alanyl gamma D glutamyl meso 2 6 diaminopimeloyl D alanyl D alanine undecaprenyl phosphate phospho N acetylmuramoyl pentapeptide transferase | Undecaprenylphosphate + UDP-N-acetylmuramoyl-L-alanyl-D-glutamyl-6-carboxy-L-lysyl-D-alanyl- D-alanine ⇌ UMP + Undecaprenyl-diphospho-N-acetylmuramoyl-L-alanyl-D-glutamyl-meso-2-6-diaminopimeloyl-D-alanyl-D-alanine | cytosol_0 | 2.7.8.13 | AAO57860.1 | -
UDP N acetyl D glucosamine undecaprenyl diphospho N acetylmuramoyl L alanyl gamma D glutamyl meso 2 6 diaminopimeloyl D alanyl D alanine 4 beta N acetylglucosaminlytransferase | UDP-N-acetylglucosamine + Undecaprenyl-diphospho-N-acetylmuramoyl-L-alanyl-D-glutamyl-meso-2-6-diaminopimeloyl-D-alanyl-D-alanine ⇌ UDP + Undecaprenyl-diphospho-N-acetylmuramoyl--N-acetylglucosamine-L-ala-D-glu-meso-2-6-diaminopimeloyl-D-ala-D-ala | cytosol_0 | 2.4.1.227 | AAO57857.1 | -
UDP N acetyl D glucosamine N acetyl alpha D muramyloyl L Ala gamma D Glu L Lys D Ala D Ala diphosphoundecaprenol 4 beta N acetylglucosaminlytransferase | UDP-N-acetylglucosamine + MurAc(oyl-L-Ala-D-gamma-Glu-L-Lys-D-Ala-D-Ala)-diphospho- undecaprenol ⇌ UDP + Undecaprenyl-diphospho-N-acetylmuramoyl-(N-acetylglucosamine)-L-alanyl-gamma-D-glutamyl-L-lysyl-D-alanyl-D-alanine | cytosol_0 | 2.4.1.227 | AAO57857.1 | -
Undecaprenyl diphospho N acetylmuramoyl N acetylglucosamine L alanyl gamma D glutamyl L lysyl D alanyl D alanine ammonia ligase ADP forming | ATP + NH3 + Undecaprenyl-diphospho-N-acetylmuramoyl-(N-acetylglucosamine)-L-alanyl-gamma-D-glutamyl-L-lysyl-D-alanyl-D-alanine → ADP + Phosphate + H+ + Undecaprenyl-diphospho-N-acetylmuramoyl-(N-acetylglucosamine)-L-alanyl-D-isoglutaminyl-L-lysyl-D-alanyl-D-alanine | cytosol_0 | 6.3.5.- | AAO53903.1 | -

Genes: AAO57857.1, AAO57860.1, AAO58653.1, AAO53903.1, AAO56628.1